Folate Metabolism in an organism or community that the file does not name
Subsystem of SRR9274987.asm1 (Gibbons-Lab/2021_microbiome_course_data), a genome-scale metabolic model of an organism or community that the file does not name. It holds 13 reactions and 13 genes.
The model file names no subsystems; reactions are grouped by the subsystem or pathway that their identifiers have in BiGG, VMH, KEGG or MetaCyc, so a group may be only a fragment of its pathway.

reaction | equation | compartment | EC | gene rule | PMID
Folate reductase | Folate + NADPH + H+ => 7,8-Dihydrofolate + NADP+ | cytosol | 1.5.1.3 | k141_77_18 | -
Formate-tetrahydrofolate ligase | ATP + Formate + 5,6,7,8-Tetrahydrofolate => 10-Formyltetrahydrofolate + ADP + Phosphate | cytosol | 6.3.4.3 | k141_44_47 or k141_57_73 | -
Methenyltetrahydrofolate cyclohydrolase | H2O + 5,10-Methenyltetrahydrofolate <=> 10-Formyltetrahydrofolate + H+ | cytosol | 1.5.1.15, 3.5.4.9 | k141_44_47 or k141_57_73 | -
Glycolaldehyde dehydrogenase | Glycolaldehyde + H2O + NAD+ => Glycolate + 2 H+ + NADH | cytosol | 1.2.1.21 | k141_74_41 | -
Glycine Cleavage System | Glycine + NAD+ + 5,6,7,8-Tetrahydrofolate => CO2 + 5,10-Methylenetetrahydrofolate + NADH + Ammonium | cytosol | 1.4.4.2, 1.8.1.4, 2.1.2.10 | k141_20_13 or (k141_20_13 and k141_80_36) or (k141_71_4 and k141_80_36) | -
Methylenetetrahydrofolate dehydrogenase (NADP) | 5,10-Methylenetetrahydrofolate + NADP+ <=> 5,10-Methenyltetrahydrofolate + NADPH | cytosol | 1.5.1.5 | k141_44_47 or k141_57_73 | -
Methenyltetrahydrofolate cyclohydrolase | H2O + 5,10-Methenyltetrahydrofolate => 10-Formyltetrahydrofolate + H+ | cytosol | 1.5.1.15, 3.5.4.9 | k141_44_47 | -
Tetrahydrofolate aminomethyltransferase | H2O + 5,10-Methenyltetrahydrofolate => 5-Formyltetrahydrofolate + H+ | cytosol | 2.1.2.10 | k141_44_85 | -
5 formethyltetrahydrofolate cyclo ligase | 5-Formyltetrahydrofolate + ATP => ADP + 5,10-Methenyltetrahydrofolate + Phosphate | cytosol | 6.3.3.2 | k141_82_52 | -
Methylenetetrahydrofolate dehydrogenase  NAD | 5,10-Methylenetetrahydrofolate + NAD+ => 5,10-Methenyltetrahydrofolate + NADH | cytosol | 1.5.1.15 | k141_44_47 | -
5 10 methylenetetrahydrofolatereductase  NADPH | 2 H+ + 5,10-Methylenetetrahydrofolate + NADPH => 5-Methyltetrahydrofolate + NADP+ | cytosol | 1.5.1.20 | k141_4_7 | -
2-amino-4-hydroxy-6-hydroxymethyldihydropteridine diphosphokinase | 2 Amino 4 hydroxy 6 hydroxymethyl 7 8 dihydropteridine + ATP => 2 Amino 4 hydroxy 6 hydroxymethyl 7 8 dihydropteridine diphosphate + AMP + H+ | cytosol | - | k141_77_36 or k141_77_38 | -
Dihydropteroate synthase | 2 Amino 4 hydroxy 6 hydroxymethyl 7 8 dihydropteridine diphosphate + 4-Aminobenzoate => Dihydropteroate + Diphosphate | cytosol | 2.5.1.15 | k141_77_37 | -